Purine metabolism in Coxiella burnetii CbuK_Q154
Subsystem of 434924.5 (emmamglass/PATHGENN), a genome-scale metabolic model of Coxiella burnetii CbuK_Q154. It holds 63 reactions and 59 genes.
The model file names no subsystems; reactions are grouped by the subsystem or pathway that their identifiers have in BiGG, VMH, KEGG or MetaCyc, so a group may be only a fragment of its pathway.
Identifiers like cbc:CbuK_0762 are KEGG genes, often of other species, which seem to stand in for this genome's matching genes.

1. Glutamine Ribosylpyrophosphate 5-Phosphate Amidotransferase, EC 2.4.2.14
   PRPP + H2O + L-Glutamine -> PPi + 5-Phosphoribosylamine + L-Glutamate + H+  (cytosol)
   Genes: cbc:CbuK_0762 or tsa:AciPR4_3811

2. Phosphoribosylglycinamide Synthetase, EC 6.3.4.13
   ATP + Glycine + 5-Phosphoribosylamine -> GAR + ADP + Phosphate + H+  (cytosol)
   Genes: cbc:CbuK_0524

3. Phosphoribosylglycinamide Formyltransferase, EC 2.1.2.2
   10-Formyltetrahydrofolate + GAR <-> H+ + Tetrahydrofolate + N-Formyl-GAR  (cytosol)
   Genes: cbu:CBU_1737

4. 10-Formyltetrahydrofolate:5'-phosphoribosyl-5-amino-4-, EC 2.1.2.3
   10-Formyltetrahydrofolate + AICAR <-> FAICAR + Tetrahydrofolate  (cytosol)
   Genes: cbc:CbuK_0532

5. IMP 1,2-hydrolase (decyclizing), EC 2.1.2.3, 3.5.4.10
   FAICAR -> H2O + IMP  (cytosol)
   Genes: cbc:CbuK_0532

6. 5'-AMP nucleotidase, EC 3.1.3.5, 3.1.3.99
   IMP + H2O <-> Inosine + Phosphate  (cytosol)
   Genes: cbu:CBU_1671 or bana:BARAN1_0251 or cbd:CBUD_1318

7. IMP dehydrogenase, EC 1.1.1.205
   H2O + NAD + IMP <-> NADH + H+ + XMP  (cytosol)
   Genes: cure:CUREO_0301 or cbd:CBUD_1431

8. Xanthosine 5'-Phosphate Phosphohydrolase, EC 3.1.3.5
   XMP + H2O -> Xanthosine + Phosphate  (cytosol)
   Genes: cbu:CBU_1671 or bana:BARAN1_0251 or cbd:CBUD_1318

9. Gmp Synthetase, EC 6.3.4.1, 6.3.5.2
   ATP + NH3 + XMP -> PPi + AMP + 3 H+ + GMP  (cytosol)
   Genes: cbc:CbuK_1205 or cbc:CbuK_0639

10. Guanylate Kinase, EC 2.7.4.8
   GMP + ATP + H+ <-> GDP + ADP  (cytosol)
   Genes: cbu:CBU_0301

11. 5'-AMP nucleotidase, EC 3.1.3.5
   H2O + GMP <-> Guanosine + Phosphate  (cytosol)
   Genes: cbu:CBU_1671 or bana:BARAN1_0251 or cbd:CBUD_1318

12. Guanosine 3',5'-Cyclic Phosphate 5'-Nucleotidohydrolase, Nucleus, EC 3.1.4.17, 3.1.4.35
   cGMP + H2O <-> H+ + GMP  (cytosol)
   Genes: cbd:CBUD_1625

13. GMP synthase, EC 6.3.5.2
   H2O + ATP + L-Glutamine + XMP -> PPi + AMP + L-Glutamate + 3 H+ + GMP  (cytosol)
   Genes: cbc:CbuK_1205 or cbc:CbuK_0639

14. ADENYLOSUCCINATE-SYNTHASE-RXN, EC 6.3.4.4
   GTP + L-Aspartate + IMP -> Phosphate + GDP + 2 H+ + Adenylosuccinate  (cytosol)
   Genes: cbg:CbuG_1009

15. 6-N-(1,2-dicarboxyethyl)AMP AMP-lyase, EC 4.3.2.2
   Adenylosuccinate <-> AMP + Fumarate  (cytosol)
   Genes: cbd:CBUD_0889

16. 6-N-(1,2-Dicarboxyethyl)Amp Amp-Lyase, EC 4.3.2.2
   SAICAR <-> AICAR + Fumarate  (cytosol)
   Genes: cbd:CBUD_0889

17. Phosphoribosylformylglycinamidine Synthase, EC 6.3.5.3
   N-Formyl-GAR + H2O + ATP + L-Glutamine -> 5'-Phosphoribosylformylglycinamidine + ADP + Phosphate + L-Glutamate + H+  (cytosol)
   Genes: hco:LOKO_01542 or cbc:CbuK_1624

18. Phosphoribosylformylglycinamidine Cyclo-Ligase, EC 6.3.3.1
   ATP + 5'-Phosphoribosylformylglycinamidine <-> AIR + ADP + Phosphate + H+  (cytosol)
   Genes: cbc:CbuK_0271

19. Sulfate Adenylyltransferase, EC 2.7.7.4
   APS + PPi -> Sulfate + ATP  (cytosol)
   Genes: rpe:RPE_1761 or sno:Snov_3279 or cbc:CbuK_1554 or asui:ASUIS_2602 or pga:PGA1_c24800 or rpd:RPD_1153 or nio:NITINOP_1277 or pmob:HG718_01310

20. Adenylylsulfate Kinase, EC 2.7.1.25
   ATP + APS <-> 3-phosphoadenylylsulfate + ADP + H+  (cytosol)
   Genes: rpe:RPE_1761 or sno:Snov_3279 or rpd:RPD_1153 or nio:NITINOP_1277 or pmob:HG718_01310

21. ATP:IDP phosphotransferase, EC 2.7.4.6
   IDP + ATP <-> ITP + ADP  (cytosol)
   Genes: cbc:CbuK_1117

22. Inosine 5'-triphosphate pyrophosphohydrolase, EC 3.6.1.-, 3.6.1.19, 3.6.1.8
   H2O + ITP -> PPi + 2 H+ + IMP  (cytosol)
   Genes: cst:CLOST_0588 or cbu:CBU_0043

23. ATP:ADP phosphatransferase
   ->
   Genes: cbc:CbuK_1117 Closed in the default model.

24. Gdp Phosphotransferase, EC 2.7.4.6
   ATP + GDP <-> GTP + ADP  (cytosol)
   Genes: cbc:CbuK_1117

25. Atp:Didp Phosphotransferase, EC 2.7.4.6
   dIDP + ATP <-> dITP + ADP  (cytosol)
   Genes: cbc:CbuK_1117

26. 2'-Deoxyinosine-5'-triphosphate pyrophosphohydrolase, EC 3.6.1.-, 3.6.1.19
   H2O + dITP -> dIMP + PPi + 2 H+  (cytosol)
   Genes: cst:CLOST_0588 or cbu:CBU_0043

27. 5'-Nucleotidase, EC 3.1.3.5
   H2O + AMP -> Adenosine + Phosphate  (cytosol)
   Genes: cbu:CBU_1671 or bana:BARAN1_0251 or cbd:CBUD_1318

28. Adp-Ribose Pyrophosphatase, EC 3.6.1.-, 3.6.1.13, 3.6.1.21
   ADPribose + H2O -> ribose-5-phosphate + AMP + 2 H+  (cytosol)
   Genes: cbd:CBUD_1467

29. 5-carboxyamino-1-(5-phospho-D-ribosyl)imidazole carboxymutase, EC 5.4.99.18
   5'-Phosphoribosyl-4-carboxy-5-aminoimidazole -> 5-phosphoribosyl-5-carboxyaminoimidazole + H+  (cytosol)
   Genes: cbu:CBU_2002

30. Adenylokinase, EC 2.7.4.3
   ATP + AMP + H+ <-> 2 ADP  (cytosol)
   Genes: cbu:CBU_0454

31. 2'-Deoxyguanosine 5'-diphosphate:oxidized-thioredoxin, EC 1.17.4.1
   GDP + trdrd <-> H2O + dGDP + trdox  (cytosol)
   Genes: cbc:CbuK_1781 or cbd:CBUD_0436

32. Dgmp Phosphotransferase, EC 2.7.4.12, 2.7.4.8
   dGMP + ATP + H+ <-> dGDP + ADP  (cytosol)
   Genes: cbu:CBU_0301

33. Dgdp Phosphotransferase, EC 2.7.4.6
   ATP + dGDP <-> dGTP + ADP  (cytosol)
   Genes: cbc:CbuK_1117

34. 2'-Deoxyguanosine 5'-triphosphate diphosphohydrolase, EC 3.6.1.-, 3.6.1.19
   H2O + dGTP -> PPi + 2 H+ + dGMP  (cytosol)
   Genes: cst:CLOST_0588 or cbu:CBU_0043

35. 2'-Deoxyguanosine 5'-monophosphate phosphohydrolase, EC 3.1.3.5
   H2O + dGMP -> Deoxyguanosine + Phosphate  (cytosol)
   Genes: cbu:CBU_1671 or bana:BARAN1_0251 or cbd:CBUD_1318

36. dATP:pyruvate O2-phosphotransferase, EC 2.7.1.40
   Phosphoenolpyruvate + H+ + dGDP <-> Pyruvate + dGTP  (cytosol)
   Genes: cbc:CbuK_0075

37. GTP:pyruvate 2-O-phosphotransferase, EC 2.7.1.40
   GDP + Phosphoenolpyruvate + H+ <-> Pyruvate + GTP  (cytosol)
   Genes: cbc:CbuK_0075

38. dATP:pyruvate 2-O-phosphotransferase, EC 2.7.1.40
   Phosphoenolpyruvate + H+ + dADP <-> Pyruvate + dATP  (cytosol)
   Genes: cbc:CbuK_0075

39. Dadp Phosphotransferase, EC 2.7.4.6
   dADP + ATP <-> dATP + ADP  (cytosol)
   Genes: cbc:CbuK_1117

40. 2'-Deoxyadenosine 5'-diphosphate:oxidized-thioredoxin, EC 1.17.4.1
   ADP + trdrd <-> H2O + dADP + trdox  (cytosol)
   Genes: cbc:CbuK_1781 or cbd:CBUD_0436

41. Atp:Damp Phosphotransferase, EC 2.7.4.11, 2.7.4.3
   ATP + H+ + dAMP <-> ADP + dADP  (cytosol)
   Genes: cbu:CBU_0454

42. Guanine Deaminase, EC 3.5.4.3
   H2O + H+ + Guanine -> XAN + NH3  (cytosol)
   Genes: cbs:COXBURSA331_A0523 or mcj:MCON_1091

43. Xmp:Pyrophosphate Phosphoribosyltransferase, EC 2.4.2.22, 2.4.2.8
   PRPP + XAN -> PPi + H+ + XMP  (cytosol)
   Genes: cbc:CbuK_0938 or pko:PKOR_02320

44. Xanthosine:Orthophosphate Ribosyltransferase, EC 2.4.2.-, 2.4.2.1
   XAN + Ribose 1-phosphate -> Phosphate + Xanthosine  (cytosol)
   Genes: cbc:CbuK_0204

45. Adenylate Cyclase, Nucleus, EC 4.6.1.1
   ATP -> PPi + H+ + cAMP  (cytosol)
   Genes: fri:FraEuI1c_6737 or ppsc:EHS13_16355 or bof:FQV39_14950 or lfs:HFV01_24045 or rhl:LPU83_pLPU83d0820 or cbc:CbuK_0934 or rhz:RHPLAN_22740

46. Adenosine 3',5'-Phosphate 5'-Nucleotidohydrolase, Nucleus, EC 3.1.4.17, 3.1.4.53
   cAMP + H2O -> AMP + H+  (cytosol)
   Genes: cbd:CBUD_1625 or cbc:CbuK_A0035

47. Guanylate Cyclase, Nucleus, EC 4.6.1.1, 4.6.1.2
   GTP -> PPi + H+ + cGMP  (cytosol)
   Genes: fri:FraEuI1c_6737 or ppsc:EHS13_16355 or bof:FQV39_14950 or lfs:HFV01_24045 or rhl:LPU83_pLPU83d0820 or cbc:CbuK_0934 or rhz:RHPLAN_22740

48. Hypoxanthine Phosphoribosyltransferase, EC 2.4.2.8
   HYXN + PRPP -> PPi + H+ + IMP  (cytosol)
   Genes: cbc:CbuK_0938 or pko:PKOR_02320

49. ADENPRIBOSYLTRAN-RXN, EC 2.4.2.7, 2.4.2.8
   Adenine + PRPP -> PPi + AMP + H+  (cytosol)
   Genes: cbc:CbuK_0938 or syf:Synpcc7942_2454 or pko:PKOR_02320

50. Diphosphate 5-Phospho-Alpha-D-Ribosyltransferase, EC 2.4.2.22, 2.4.2.7, 2.4.2.8
   PRPP + Guanine -> PPi + H+ + GMP  (cytosol)
   Genes: cbc:CbuK_0938 or syf:Synpcc7942_2454 or pko:PKOR_02320

51. 1-(5'-Phosphoribosyl)-5-Amino-4-Imidazolecarboxamide:Pyrophosphate Phosphoribosyltransferase, EC 2.4.2.7
   5-Amino-4-imidazolecarboxyamide + PRPP -> AICAR + PPi + H+  (cytosol)
   Genes: syf:Synpcc7942_2454

52. Phosphoribosylaminoimidazole-Succinocarboxamide Synthetase, EC 6.3.2.6
   ATP + L-Aspartate + 5'-Phosphoribosyl-4-carboxy-5-aminoimidazole -> ADP + Phosphate + 2 H+ + SAICAR  (cytosol)
   Genes: cbc:CbuK_1080

53. XTP pyrophosphohydrolase, EC 3.6.1.-, 3.6.1.19, 3.6.1.66
   XTP + H2O -> PPi + 2 H+ + XMP  (cytosol)
   Genes: cst:CLOST_0588 or cbu:CBU_0043

54. GTP diphosphohydrolase (diphosphate-forming), EC 3.6.1.19, 3.6.1.8
   H2O + GTP -> PPi + 2 H+ + GMP  (cytosol)
   Genes: cst:CLOST_0588 or cbu:CBU_0043

55. Gtp Diphosphokinase, EC 2.7.6.5
   ATP + GTP <-> Guanosine 5'-triphosphate,3'-diphosphate + AMP + 2 H+  (cytosol)
   Genes: cbc:CbuK_0500 or cbc:CbuK_1234

56. Guanosine-5'-Triphosphate,3'-Diphosphate Pyrophosphatase, EC 3.6.1.11, 3.6.1.40
   H2O + Guanosine 5'-triphosphate,3'-diphosphate -> Phosphate + H+ + Guanosine 3',5'-bis(diphosphate)  (cytosol)
   Genes: cthi:THC_1650 or tid:Thein_0147

57. Guanosine-3',5'-bis(diphosphate) 3'-pyrophosphohydrolase, EC 3.1.7.2
   Guanosine 3',5'-bis(diphosphate) + H2O -> PPi + GDP  (cytosol)
   Genes: cbc:CbuK_0500

58. 3.6.4.9-RXN, EC 3.6.1.15, 3.6.1.3, 3.6.1.5
   H2O + ATP -> ADP + Phosphate + H+  (cytosol)
   Genes: cbd:CBUD_0477

59. APS:ATP adenylyltransferase, EC 2.7.7.53
   ATP + APS -> Sulfate + H+ + AppppA  (cytosol)
   Genes: pho:PH1001

60. Bis(5'-Nucleosyl)-Tetraphosphatase (Symmetrical), EC 3.6.1.41
   AppppA + H2O <-> 2 ADP  (cytosol)
   Genes: cbc:CbuK_2037 or dia:Dtpsy_1064

61. ADP:ATP adenylyltransferase, EC 2.7.7.53
   ATP + ADP -> Phosphate + H+ + AppppA  (cytosol)
   Genes: pho:PH1001

62. 2'-Deoxyadenosine 5'-monophosphate phosphohydrolase, EC 3.1.3.5
   dAMP + H2O -> Deoxyadenosine + Phosphate  (cytosol)
   Genes: cbu:CBU_1671 or bana:BARAN1_0251 or cbd:CBUD_1318

63. ATP:deoxyadenosine 5'-phosphotransferase, EC 2.7.1.76
   ATP + Deoxyadenosine <-> ADP + H+ + dAMP  (cytosol)